A KEGG organism pathway
Organism: Synechococcus sp. WH 8101 (Prokaryotes > Bacteria > Cyanobacteriota > Synechococcus)
Projected from a reference pathway through KEGG orthologs, so not all of it need apply to this organism.
Only part of this genome's gene assignments is listed here.

Reactions
- Pyruvate => (S)-2-Acetolactate. (S)-2-Acetolactate + CO2 <=> 2 Pyruvate (R00226, EC 2.2.1.6). Catalysed by acetolactate synthase I/III small subunit: SynWH8101_0831.

The pathway described above: Butanoate metabolism - Synechococcus sp. WH 8101
KEGG pathway synu00650
Class: Metabolism > Carbohydrate metabolism
